One subsystem of iCTH665 (maranasgroup/iCTH669), a genome-scale metabolic model of an organism or community that the file does not name: 4 reactions and 9 genes.
The model file names no subsystems; reactions are grouped by the subsystem or pathway that their identifiers have in BiGG, VMH, KEGG or MetaCyc, so a group may be only a fragment of its pathway.

1. UDP-N-acetyl-D-glucosamine 2-epimerase (Hydrolysis), EC 5.1.3.14, 3.2.1.183
   H2O_c + UDP N acetylglucosamine c -> N Acetyl D mannosamine c + UDP_c + H plus c  (cytosol)
   Genes: GenBank_UDP__N__acetyl__D__glucosamine_2__epimerase,_UDP__hydrolysing_Clo1313_0229 or GenBank_UDP__N__acetylglucosamine_2__epimerase_Clo1313_0188

2. N-Acetylneuraminate 9-phosphate pyruvate-lyase (pyruvate-phosphorylating), EC 2.5.1.56, 2.5.1.57
   N Acetylmannosamine 6 phosphate c + H2O_c + H plus c + Phosphoenolpyruvate_c -> N Acetylneuraminate 9 phosphate c + Phosphate_c  (cytosol)
   Genes: GenBank_pseudaminic_acid_synthase_Clo1313_2902 or GenBank_N__acetylneuraminate_synthase_Clo1313_0230

3. UDP-N-acetylglucosamine 4-epimerase, EC 5.1.3.2, 5.1.3.7
   UDP N acetylglucosamine c -> UDP N acetyl D galactosamine c  (cytosol)
   Genes: GenBank_NAD__dependent_epimerase/dehydratase_Clo1313_2893 or GenBank_NAD__dependent_epimerase/dehydratase_Clo1313_0234 or GenBank_UDP__glucose_4__epimerase_Clo1313_2047 or GenBank_NAD__dependent_epimerase/dehydratase_Clo1313_0144

4. CTP:N-acylneuraminate cytidylyltransferase, EC 2.7.7.43
   Neu5Ac_c + CTP_c -> CMP N acetylneuraminate c + PPi_c  (cytosol)
   Genes: GenBank_acylneuraminate_cytidylyltransferase_Clo1313_0228

Subsystem: Aminosugar metabolism